A KEGG organism pathway
Organism: Enterobacter hormaechei subsp. hormaechei (Prokaryotes > Bacteria > Enterobacteria > Enterobacter) (part 1 of 3)
The steps and any description are KEGG's general ones. This genome's genes are matched to them by orthology.

Reaction sequence 1:
Step 1: L-Glutamate <=> L-Glutamyl-tRNA(Glu). tRNA(Glu) + L-Glutamate + ATP <=> L-Glutamyl-tRNA(Glu) + Diphosphate + AMP (R05578, EC 6.1.1.17). Catalysed by glutamyl-tRNA synthetase: gltX (LI64_15160).
Step 2: L-Glutamyl-tRNA(Glu) <=> (S)-4-Amino-5-oxopentanoate. L-Glutamyl-tRNA(Glu) + NADPH + H+ <=> (S)-4-Amino-5-oxopentanoate + tRNA(Glu) + NADP+ (R04109, EC 1.2.1.70). Catalysed by glutamyl-tRNA reductase: hemA (LI64_12395).
Step 3: (S)-4-Amino-5-oxopentanoate <=> 5-Aminolevulinate. 5-Aminolevulinate <=> (S)-4-Amino-5-oxopentanoate (R02272, EC 5.4.3.8). Catalysed by glutamate-1-semialdehyde 2,1-aminomutase: LI64_04180.
Step 4: 5-Aminolevulinate <=> Porphobilinogen. 2 5-Aminolevulinate <=> Porphobilinogen + 2 H2O (R00036, EC 4.2.1.24). Catalysed by porphobilinogen synthase: LI64_04730.
Step 5: Porphobilinogen <=> Hydroxymethylbilane. 4 Porphobilinogen + H2O <=> Hydroxymethylbilane + 4 Ammonia (R00084, EC 2.5.1.61). Catalysed by hydroxymethylbilane synthase: hemC (LI64_00990).
Step 6: Hydroxymethylbilane <=> Uroporphyrinogen III. Hydroxymethylbilane <=> Uroporphyrinogen III + H2O (R03165, EC 4.2.1.75). Catalysed by uroporphyrinogen-III synthase: hemD (LI64_00985).
Step 7: Uroporphyrinogen III <=> Coproporphyrinogen III. Uroporphyrinogen III <=> Coproporphyrinogen III + 4 CO2 (R03197, EC 4.1.1.37). Catalysed by uroporphyrinogen decarboxylase: hemE (LI64_01470).
Step 8: Coproporphyrinogen III <=> Protoporphyrinogen IX. Coproporphyrinogen III + Oxygen <=> Protoporphyrinogen IX + 2 CO2 + 2 H2O (R03220, EC 1.3.3.3). Catalysed by coproporphyrinogen III oxidase: LI64_15295. Alternatively: Coproporphyrinogen III + 2 S-Adenosyl-L-methionine <=> Protoporphyrinogen IX + 2 CO2 + 2 L-Methionine + 2 5'-Deoxyadenosine (R06895, EC 1.3.98.3). Catalysed by oxygen-independent coproporphyrinogen III oxidase: LI64_21685.
Step 9: Protoporphyrinogen IX <=> Protoporphyrin. Protoporphyrinogen IX + 3 Quinone <=> Protoporphyrin + 3 Hydroquinone (R09489, EC 1.3.5.3). Catalysed by menaquinone-dependent protoporphyrinogen oxidase: hemG (LI64_20895).
Step 10: Protoporphyrin <=> Heme. Protoporphyrin + Fe2+ <=> Heme + 2 H+ (R00310, EC 4.98.1.1). Catalysed by protoporphyrin/coproporphyrin ferrochelatase: LI64_05355.

Reaction sequence 2:
Step 1: Pyruvate <=> (S)-2-Acetolactate. (S)-2-Acetolactate + CO2 <=> 2 Pyruvate (R00226, EC 2.2.1.6). Catalysed by acetolactate synthase I/II/III large subunit: LI64_00200, LI64_03685, LI64_06065, LI64_17525, LI64_21145; acetolactate synthase I/III small subunit: LI64_00205, ilvH (LI64_03690); acetolactate synthase II small subunit: ilvM (LI64_21140).
Step 2: (S)-2-Acetolactate <=> 3-Hydroxy-3-methyl-2-oxobutanoic acid (R05071, EC 1.1.1.86). Catalysed by ketol-acid reductoisomerase: LI64_21115.
Step 3: 3-Hydroxy-3-methyl-2-oxobutanoic acid <=> (R)-2,3-Dihydroxy-3-methylbutanoate. (R)-2,3-Dihydroxy-3-methylbutanoate + NADP+ <=> 3-Hydroxy-3-methyl-2-oxobutanoic acid + NADPH + H+ (R04440, EC 1.1.1.86). Catalysed by ketol-acid reductoisomerase: LI64_21115.
Alternative to steps 2-3: (S)-2-Acetolactate => (R)-2,3-Dihydroxy-3-methylbutanoate. (R)-2,3-Dihydroxy-3-methylbutanoate + NADP+ <=> (S)-2-Acetolactate + NADPH + H+ (R04439, EC 1.1.1.86). Catalysed by ketol-acid reductoisomerase: LI64_21115.
Step 4: (R)-2,3-Dihydroxy-3-methylbutanoate <=> 3-Methyl-2-oxobutanoic acid. (R)-2,3-Dihydroxy-3-methylbutanoate <=> 3-Methyl-2-oxobutanoic acid + H2O (R04441, EC 4.2.1.9). Catalysed by dihydroxy-acid dehydratase: LI64_21130.
Step 5: 3-Methyl-2-oxobutanoic acid <=> L-Valine. L-Valine + 2-Oxoglutarate <=> 3-Methyl-2-oxobutanoic acid + L-Glutamate (R01214, EC 2.6.1.42). Catalysed by branched-chain amino acid aminotransferase: LI64_21135.
Step 6: New starting compound: 2-Oxobutanoate <=> (S)-2-Aceto-2-hydroxybutanoate. Pyruvate + 2-Oxobutanoate <=> (S)-2-Aceto-2-hydroxybutanoate + CO2 (R08648, EC 2.2.1.6). Catalysed by acetolactate synthase I/II/III large subunit: LI64_00200, LI64_03685, LI64_06065, LI64_17525, LI64_21145; acetolactate synthase I/III small subunit: LI64_00205, ilvH; acetolactate synthase II small subunit: ilvM.
Step 7: (S)-2-Aceto-2-hydroxybutanoate <=> (R)-3-Hydroxy-3-methyl-2-oxopentanoate (R05069, EC 1.1.1.86). Catalysed by ketol-acid reductoisomerase: LI64_21115.
Step 8: (R)-3-Hydroxy-3-methyl-2-oxopentanoate <=> (R)-2,3-Dihydroxy-3-methylpentanoate. (R)-2,3-Dihydroxy-3-methylpentanoate + NADP+ <=> (R)-3-Hydroxy-3-methyl-2-oxopentanoate + NADPH + H+ (R05068, EC 1.1.1.86). Catalysed by ketol-acid reductoisomerase: LI64_21115.
Step 9: (R)-2,3-Dihydroxy-3-methylpentanoate <=> (S)-3-Methyl-2-oxopentanoic acid. (R)-2,3-Dihydroxy-3-methylpentanoate <=> (S)-3-Methyl-2-oxopentanoic acid + H2O (R05070, EC 4.2.1.9). Catalysed by dihydroxy-acid dehydratase: LI64_21130.
Step 10: (S)-3-Methyl-2-oxopentanoic acid <=> L-Isoleucine. L-Isoleucine + 2-Oxoglutarate <=> (S)-3-Methyl-2-oxopentanoic acid + L-Glutamate (R02199, EC 2.6.1.42). Catalysed by branched-chain amino acid aminotransferase: LI64_21135.

Reaction sequence 3:
Step 1: 5-Phospho-alpha-D-ribose 1-diphosphate <=> 1-(5-Phospho-D-ribosyl)-ATP. 1-(5-Phospho-D-ribosyl)-ATP + Diphosphate <=> ATP + 5-Phospho-alpha-D-ribose 1-diphosphate (R01071, EC 2.4.2.17). Catalysed by ATP phosphoribosyltransferase: hisG (LI64_13795).
Step 2: 1-(5-Phospho-D-ribosyl)-ATP <=> Phosphoribosyl-AMP. 1-(5-Phospho-D-ribosyl)-ATP + H2O <=> Phosphoribosyl-AMP + Diphosphate (R04035, EC 3.6.1.31). Catalysed by phosphoribosyl-AMP cyclohydrolase / phosphoribosyl-ATP pyrophosphohydrolase: LI64_13830.
Step 3: Phosphoribosyl-AMP <=> 5-(5-Phospho-D-ribosylaminoformimino)-1-(5-phosphoribosyl)-imidazole-4-carboxamide. Phosphoribosyl-AMP + H2O <=> 5-(5-Phospho-D-ribosylaminoformimino)-1-(5-phosphoribosyl)-imidazole-4-carboxamide (R04037, EC 3.5.4.19). Catalysed by phosphoribosyl-AMP cyclohydrolase / phosphoribosyl-ATP pyrophosphohydrolase: LI64_13830.
Step 4: 5-(5-Phospho-D-ribosylaminoformimino)-1-(5-phosphoribosyl)-imidazole-4-carboxamide <=> N-(5'-Phospho-D-1'-ribulosylformimino)-5-amino-1-(5''-phospho-D-ribosyl)-4-imidazolecarboxamide (R04640, EC 5.3.1.16). Catalysed by phosphoribosylformimino-5-aminoimidazole carboxamide ribotide isomerase: LI64_13820.
Step 5: N-(5'-Phospho-D-1'-ribulosylformimino)-5-amino-1-(5''-phospho-D-ribosyl)-4-imidazolecarboxamide <=> D-erythro-1-(Imidazol-4-yl)glycerol 3-phosphate. N-(5'-Phospho-D-1'-ribulosylformimino)-5-amino-1-(5''-phospho-D-ribosyl)-4-imidazolecarboxamide + L-Glutamine <=> D-erythro-1-(Imidazol-4-yl)glycerol 3-phosphate + 1-(5'-Phosphoribosyl)-5-amino-4-imidazolecarboxamide + L-Glutamate (R04558, EC 4.3.2.10). Catalysed by imidazole glycerol-phosphate synthase subunit HisF: LI64_13825; imidazole glycerol-phosphate synthase subunit HisH: hisH (LI64_13815).
Step 6: D-erythro-1-(Imidazol-4-yl)glycerol 3-phosphate <=> 3-(Imidazol-4-yl)-2-oxopropyl phosphate. D-erythro-1-(Imidazol-4-yl)glycerol 3-phosphate <=> 3-(Imidazol-4-yl)-2-oxopropyl phosphate + H2O (R03457, EC 4.2.1.19). Catalysed by imidazoleglycerol-phosphate dehydratase / histidinol-phosphatase: LI64_13810.
Step 7: 3-(Imidazol-4-yl)-2-oxopropyl phosphate <=> L-Histidinol phosphate. L-Histidinol phosphate + 2-Oxoglutarate <=> 3-(Imidazol-4-yl)-2-oxopropyl phosphate + L-Glutamate (R03243, EC 2.6.1.9). Catalysed by histidinol-phosphate aminotransferase: LI64_13805.
Step 8: L-Histidinol phosphate <=> L-Histidinol. L-Histidinol phosphate + H2O <=> L-Histidinol + Orthophosphate (R03013, EC 3.1.3.15). Catalysed by imidazoleglycerol-phosphate dehydratase / histidinol-phosphatase: LI64_13810.
Step 9: L-Histidinol <=> L-Histidinal. L-Histidinol + NAD+ <=> L-Histidinal + NADH + H+ (R03012, EC 1.1.1.23). Catalysed by histidinol dehydrogenase: hisD (LI64_13800).
Step 10: L-Histidinal <=> L-Histidine. L-Histidinal + H2O + NAD+ <=> L-Histidine + NADH + H+ (R01163, EC 1.1.1.23). Catalysed by histidinol dehydrogenase: hisD.

Reaction sequence 4:
Step 1: GTP <=> 2,5-Diamino-6-(5-phospho-D-ribosylamino)pyrimidin-4(3H)-one. GTP + 4 H2O <=> Formate + 2,5-Diamino-6-(5-phospho-D-ribosylamino)pyrimidin-4(3H)-one + 2 Orthophosphate (R00425, EC 3.5.4.25). Catalysed by GTP cyclohydrolase II: ribA (LI64_12015).
Step 2: 2,5-Diamino-6-(5-phospho-D-ribosylamino)pyrimidin-4(3H)-one <=> 5-Amino-6-(5'-phosphoribosylamino)uracil. 2,5-Diamino-6-(5-phospho-D-ribosylamino)pyrimidin-4(3H)-one + H2O <=> 5-Amino-6-(5'-phosphoribosylamino)uracil + Ammonia (R03459, EC 3.5.4.26). Catalysed by diaminohydroxyphosphoribosylaminopyrimidine deaminase / 5-amino-6-(5-phosphoribosylamino)uracil reductase: ribD (LI64_04945).
Step 3: 5-Amino-6-(5'-phosphoribosylamino)uracil <=> 5-Amino-6-(5'-phospho-D-ribitylamino)uracil. 5-Amino-6-(5'-phospho-D-ribitylamino)uracil + NADP+ <=> 5-Amino-6-(5'-phosphoribosylamino)uracil + NADPH + H+ (R03458, EC 1.1.1.193). Catalysed by diaminohydroxyphosphoribosylaminopyrimidine deaminase / 5-amino-6-(5-phosphoribosylamino)uracil reductase: ribD.
Step 4: 5-Amino-6-(5'-phospho-D-ribitylamino)uracil <=> 5-Amino-6-(1-D-ribitylamino)uracil. 5-Amino-6-(5'-phospho-D-ribitylamino)uracil + H2O <=> 5-Amino-6-(1-D-ribitylamino)uracil + Orthophosphate (R07280, EC 3.1.3.104). Catalysed by FMN hydrolase / 5-amino-6-(5-phospho-D-ribitylamino)uracil phosphatase: LI64_07395; FMN hydrolase / 5-amino-6-(5-phospho-D-ribitylamino)uracil phosphatase: LI64_01025.
Step 5: New starting compound: D-Ribulose 5-phosphate <=> L-3,4-Dihydroxybutan-2-one 4-phosphate. D-Ribulose 5-phosphate <=> L-3,4-Dihydroxybutan-2-one 4-phosphate + Formate (R07281, EC 4.1.99.12). Catalysed by 3,4-dihydroxy 2-butanone 4-phosphate synthase: ribB (LI64_18325).
Step 6: 5-Amino-6-(1-D-ribitylamino)uracil + L-3,4-Dihydroxybutan-2-one 4-phosphate <=> 6,7-Dimethyl-8-(D-ribityl)lumazine. 5-Amino-6-(1-D-ribitylamino)uracil + L-3,4-Dihydroxybutan-2-one 4-phosphate <=> 6,7-Dimethyl-8-(D-ribityl)lumazine + 2 H2O + Orthophosphate (R04457, EC 2.5.1.78). Catalysed by 6,7-dimethyl-8-ribityllumazine synthase: ribH (LI64_04950).
Step 7: 6,7-Dimethyl-8-(D-ribityl)lumazine <=> Riboflavin. 2 6,7-Dimethyl-8-(D-ribityl)lumazine <=> Riboflavin + 5-Amino-6-(1-D-ribitylamino)uracil (R00066, EC 2.5.1.9). Catalysed by riboflavin synthase: LI64_09560.
Step 8: Riboflavin <=> FMN. ATP + Riboflavin <=> ADP + FMN (R00549, EC 2.7.1.26). Catalysed by riboflavin kinase / FMN adenylyltransferase: LI64_03445.
Step 9: FMN <=> FAD. ATP + FMN <=> Diphosphate + FAD (R00161, EC 2.7.7.2). Catalysed by riboflavin kinase / FMN adenylyltransferase: LI64_03445.

Reaction sequence 5:
Step 1: Chorismate <=> Isochorismate (R01717, EC 5.4.4.2). Catalysed by isochorismate synthase: LI64_06175; menaquinone-specific isochorismate synthase: LI64_14705.
Step 2: Isochorismate <=> 2-Succinyl-5-enolpyruvyl-6-hydroxy-3-cyclohexene-1-carboxylate. Isochorismate + 2-Oxoglutarate <=> 2-Succinyl-5-enolpyruvyl-6-hydroxy-3-cyclohexene-1-carboxylate + CO2 (R08165, EC 2.2.1.9). Catalysed by 2-succinyl-5-enolpyruvyl-6-hydroxy-3-cyclohexene-1-carboxylate synthase: LI64_14700.
Step 3: 2-Succinyl-5-enolpyruvyl-6-hydroxy-3-cyclohexene-1-carboxylate <=> (1R,6R)-6-Hydroxy-2-succinylcyclohexa-2,4-diene-1-carboxylate. 2-Succinyl-5-enolpyruvyl-6-hydroxy-3-cyclohexene-1-carboxylate <=> (1R,6R)-6-Hydroxy-2-succinylcyclohexa-2,4-diene-1-carboxylate + Pyruvate (R08166, EC 4.2.99.20). Catalysed by 2-succinyl-6-hydroxy-2,4-cyclohexadiene-1-carboxylate synthase: LI64_14695.
Step 4: (1R,6R)-6-Hydroxy-2-succinylcyclohexa-2,4-diene-1-carboxylate <=> 2-Succinylbenzoate. 2-Succinylbenzoate + H2O <=> (1R,6R)-6-Hydroxy-2-succinylcyclohexa-2,4-diene-1-carboxylate (R04031, EC 4.2.1.113). Catalysed by o-succinylbenzoate synthase: LI64_14685.
Step 5: 2-Succinylbenzoate <=> 2-Succinylbenzoyl-CoA. ATP + 2-Succinylbenzoate + CoA <=> AMP + Diphosphate + 2-Succinylbenzoyl-CoA (R04030, EC 6.2.1.26). Catalysed by o-succinylbenzoate---CoA ligase: LI64_14680.
Step 6: 2-Succinylbenzoyl-CoA <=> 1,4-Dihydroxy-2-naphthoyl-CoA. 2-Succinylbenzoyl-CoA <=> 1,4-Dihydroxy-2-naphthoyl-CoA + H2O (R07263, EC 4.1.3.36). Catalysed by naphthoate synthase: LI64_14690.
Step 7: 1,4-Dihydroxy-2-naphthoyl-CoA <=> 1,4-Dihydroxy-2-naphthoate. 1,4-Dihydroxy-2-naphthoyl-CoA + H2O <=> 1,4-Dihydroxy-2-naphthoate + CoA (R07262, EC 3.1.2.28). Catalysed by 1,4-dihydroxy-2-naphthoyl-CoA hydrolase: LI64_09335.
Step 8: 1,4-Dihydroxy-2-naphthoate + all-trans-Polyprenyl diphosphate <=> Demethylmenaquinol. all-trans-Polyprenyl diphosphate + 1,4-Dihydroxy-2-naphthoate <=> Demethylmenaquinol + Diphosphate + CO2 (R10757, EC 2.5.1.74). Catalysed by 1,4-dihydroxy-2-naphthoate polyprenyltransferase: LI64_21330.
Step 9: Demethylmenaquinol <=> Menaquinol. Demethylmenaquinol + S-Adenosyl-L-methionine <=> Menaquinol + S-Adenosyl-L-homocysteine (R09736, EC 2.1.1.163). Catalysed by demethylmenaquinone methyltransferase / 2-methoxy-6-polyprenyl-1,4-benzoquinol methylase: ubiE (LI64_01150).

Reaction sequence 6:
Step 1: Chorismate <=> 4-Hydroxybenzoate. 4-Hydroxybenzoate + Pyruvate <=> Chorismate (R01302, EC 4.1.3.40). Catalysed by chorismate lyase: ubiC (LI64_01645).
Step 2: 4-Hydroxybenzoate + all-trans-Polyprenyl diphosphate <=> 4-Hydroxy-3-polyprenylbenzoate. all-trans-Polyprenyl diphosphate + 4-Hydroxybenzoate <=> 4-Hydroxy-3-polyprenylbenzoate + Diphosphate (R05000, EC 2.5.1.39). Catalysed by 4-hydroxybenzoate polyprenyltransferase: ubiA (LI64_01650).
Step 3: 4-Hydroxy-3-polyprenylbenzoate <=> 2-Polyprenylphenol. 2-Polyprenylphenol + CO2 <=> 4-Hydroxy-3-polyprenylbenzoate (R04985, EC 4.1.1.98). Catalysed by 4-hydroxy-3-polyprenylbenzoate decarboxylase: LI64_01190; flavin prenyltransferase: LI64_14930, LI64_16695.
Step 4: 2-Polyprenylphenol <=> 2-Polyprenyl-6-hydroxyphenol. 2-Polyprenylphenol + NADPH + H+ + Oxygen <=> 2-Polyprenyl-6-hydroxyphenol + NADP+ + H2O (R08768, EC 1.14.13.240). Catalysed by 2-polyprenylphenol 6-hydroxylase: LI64_17440.
Step 5: 2-Polyprenyl-6-hydroxyphenol <=> 2-Polyprenyl-6-methoxyphenol. 2-Polyprenyl-6-hydroxyphenol + S-Adenosyl-L-methionine <=> 2-Polyprenyl-6-methoxyphenol + S-Adenosyl-L-homocysteine (R08769, EC 2.1.1.222). Catalysed by 2-polyprenyl-6-hydroxyphenyl methylase / 3-demethylubiquinone-9 3-methyltransferase: LI64_14600.
Step 6: 2-Polyprenyl-6-methoxyphenol <=> 2-Methoxy-6-all-trans-polyprenyl-1,4-benzoquinol. 2-Polyprenyl-6-methoxyphenol + Oxygen <=> 2-Methoxy-6-all-trans-polyprenyl-1,4-benzoquinol + H2O (R12658, EC 1.14.13.-). Catalysed by 2-octaprenyl-6-methoxyphenol hydroxylase: LI64_17445.
Step 7: 2-Methoxy-6-all-trans-polyprenyl-1,4-benzoquinol <=> 5-Methoxy-2-methyl-3-(all-trans-polyprenyl)benzene-1,4-diol. S-Adenosyl-L-methionine + 2-Methoxy-6-all-trans-polyprenyl-1,4-benzoquinol <=> S-Adenosyl-L-homocysteine + 5-Methoxy-2-methyl-3-(all-trans-polyprenyl)benzene-1,4-diol (R09737, EC 2.1.1.201). Catalysed by demethylmenaquinone methyltransferase / 2-methoxy-6-polyprenyl-1,4-benzoquinol methylase: ubiE.
Step 8: 5-Methoxy-2-methyl-3-(all-trans-polyprenyl)benzene-1,4-diol <=> 3-Demethylubiquinol. 5-Methoxy-2-methyl-3-(all-trans-polyprenyl)benzene-1,4-diol + Reduced acceptor + Oxygen <=> 3-Demethylubiquinol + Acceptor + H2O (R12067, EC 1.14.99.60). Catalysed by 3-demethoxyubiquinol 3-hydroxylase: ubiF (LI64_06525).
Step 9: 3-Demethylubiquinol <=> Ubiquinol. S-Adenosyl-L-methionine + 3-Demethylubiquinol <=> S-Adenosyl-L-homocysteine + Ubiquinol (R12657, EC 2.1.1.64). Catalysed by 2-polyprenyl-6-hydroxyphenyl methylase / 3-demethylubiquinone-9 3-methyltransferase: LI64_14600.

Reaction sequence 7:
Step 1: D-Glyceraldehyde 3-phosphate + Pyruvate <=> 1-Deoxy-D-xylulose 5-phosphate. Pyruvate + D-Glyceraldehyde 3-phosphate <=> 1-Deoxy-D-xylulose 5-phosphate + CO2 (R05636, EC 2.2.1.7). Catalysed by 1-deoxy-D-xylulose-5-phosphate synthase: LI64_04970.
Step 2: 1-Deoxy-D-xylulose 5-phosphate <=> 2-C-Methyl-D-erythritol 4-phosphate. 2-C-Methyl-D-erythritol 4-phosphate + NADP+ <=> 1-Deoxy-D-xylulose 5-phosphate + NADPH + H+ (R05688, EC 1.1.1.267). Catalysed by 1-deoxy-D-xylulose-5-phosphate reductoisomerase: LI64_04265.
Step 3: 2-C-Methyl-D-erythritol 4-phosphate <=> 4-(Cytidine 5'-diphospho)-2-C-methyl-D-erythritol. 2-C-Methyl-D-erythritol 4-phosphate + CTP <=> 4-(Cytidine 5'-diphospho)-2-C-methyl-D-erythritol + Diphosphate (R05633, EC 2.7.7.60). Catalysed by 2-C-methyl-D-erythritol 4-phosphate cytidylyltransferase: LI64_16750.
Step 4: 4-(Cytidine 5'-diphospho)-2-C-methyl-D-erythritol <=> 2-Phospho-4-(cytidine 5'-diphospho)-2-C-methyl-D-erythritol. 4-(Cytidine 5'-diphospho)-2-C-methyl-D-erythritol + ATP <=> 2-Phospho-4-(cytidine 5'-diphospho)-2-C-methyl-D-erythritol + ADP (R05634, EC 2.7.1.148). Catalysed by 4-diphosphocytidyl-2-C-methyl-D-erythritol kinase: LI64_12405.
Step 5: 2-Phospho-4-(cytidine 5'-diphospho)-2-C-methyl-D-erythritol <=> 2-C-Methyl-D-erythritol 2,4-cyclodiphosphate. 2-Phospho-4-(cytidine 5'-diphospho)-2-C-methyl-D-erythritol <=> 2-C-Methyl-D-erythritol 2,4-cyclodiphosphate + CMP (R05637, EC 4.6.1.12). Catalysed by 2-C-methyl-D-erythritol 2,4-cyclodiphosphate synthase: ispF (LI64_16745).
Step 6: 2-C-Methyl-D-erythritol 2,4-cyclodiphosphate <=> 1-Hydroxy-2-methyl-2-butenyl 4-diphosphate. 2-C-Methyl-D-erythritol 2,4-cyclodiphosphate + 2 Reduced ferredoxin <=> 1-Hydroxy-2-methyl-2-butenyl 4-diphosphate + H2O + 2 Oxidized ferredoxin (R08689, EC 1.17.7.1). Catalysed by (E)-4-hydroxy-3-methylbut-2-enyl-diphosphate synthase: LI64_15650. Alternatively: 1-Hydroxy-2-methyl-2-butenyl 4-diphosphate + H2O + Oxidized flavodoxin <=> 2-C-Methyl-D-erythritol 2,4-cyclodiphosphate + Reduced flavodoxin (R10859, EC 1.17.7.3). Catalysed by (E)-4-hydroxy-3-methylbut-2-enyl-diphosphate synthase: LI64_15650.
Step 7: 1-Hydroxy-2-methyl-2-butenyl 4-diphosphate <=> Isopentenyl diphosphate. 1-Hydroxy-2-methyl-2-butenyl 4-diphosphate + 2 Reduced ferredoxin + 2 H+ <=> Isopentenyl diphosphate + 2 Oxidized ferredoxin + H2O (R05884, EC 1.17.7.4). Catalysed by 4-hydroxy-3-methylbut-2-en-1-yl diphosphate reductase: ispH (LI64_03465).
Step 8: Isopentenyl diphosphate <=> Dimethylallyl diphosphate (R01123, EC 5.3.3.2). Catalysed by isopentenyl-diphosphate Delta-isomerase: LI64_17330.

Reaction sequence 8:
Step 1: L-Glutamyl-tRNA(Glu) <=> (S)-4-Amino-5-oxopentanoate. Reaction R04109 (hemA), as in step 2 of reaction sequence 1.
Step 2: (S)-4-Amino-5-oxopentanoate <=> 5-Aminolevulinate. Reaction R02272 (LI64_04180), as in step 3 of reaction sequence 1.
Step 3: 5-Aminolevulinate <=> Porphobilinogen. Reaction R00036 (LI64_04730), as in step 4 of reaction sequence 1.
Step 4: Porphobilinogen <=> Hydroxymethylbilane. Reaction R00084 (hemC), as in step 5 of reaction sequence 1.
Step 5: Hydroxymethylbilane <=> Uroporphyrinogen III. Reaction R03165 (hemD), as in step 6 of reaction sequence 1.
Step 6: Uroporphyrinogen III <=> Precorrin 2. 2 S-Adenosyl-L-methionine + Uroporphyrinogen III <=> 2 S-Adenosyl-L-homocysteine + Precorrin 2 (R03194, EC 2.1.1.107). Catalysed by uroporphyrin-III C-methyltransferase / precorrin-2 dehydrogenase / sirohydrochlorin ferrochelatase: LI64_16780, cysG (LI64_19960); uroporphyrin-III C-methyltransferase: LI64_00980.
Step 7: Precorrin 2 <=> Sirohydrochlorin. Precorrin 2 + NAD+ <=> Sirohydrochlorin + NADH + H+ (R03947, EC 1.3.1.76). Catalysed by uroporphyrin-III C-methyltransferase / precorrin-2 dehydrogenase / sirohydrochlorin ferrochelatase: LI64_16780, cysG.
Step 8: Sirohydrochlorin <=> Siroheme. Siroheme + 2 H+ <=> Fe2+ + Sirohydrochlorin (R02864, EC 4.99.1.4). Catalysed by uroporphyrin-III C-methyltransferase / precorrin-2 dehydrogenase / sirohydrochlorin ferrochelatase: LI64_16780, cysG.

Reaction sequence 9:
Step 1: Chorismate <=> 4-Hydroxybenzoate. Reaction R01302 (ubiC), as in step 1 of reaction sequence 6.
Step 2: 4-Hydroxybenzoate + all-trans-Polyprenyl diphosphate <=> 4-Hydroxy-3-polyprenylbenzoate. Reaction R05000 (ubiA), as in step 2 of reaction sequence 6.
Step 3: 4-Hydroxy-3-polyprenylbenzoate <=> 2-Polyprenylphenol. Reaction R04985 (LI64_01190, LI64_14930, LI64_16695), as in step 3 of reaction sequence 6.
Step 4: 2-Polyprenylphenol <=> 2-Polyprenyl-6-hydroxyphenol. 2-Polyprenylphenol + Prephenate + Acceptor <=> 2-Polyprenyl-6-hydroxyphenol + Phenylpyruvate + CO2 + Reduced acceptor (R13439, EC 1.97.1.15). Catalysed by 2-(all-trans-polyprenyl)phenol 6-hydroxylase (prephenate) UbiU: LI64_18945; 2-(all-trans-polyprenyl)phenol 6-hydroxylase (prephenate) UbiV: LI64_18950.
Step 5: 2-Polyprenyl-6-hydroxyphenol <=> 2-Polyprenyl-6-methoxyphenol. Reaction R08769 (LI64_14600), as in step 5 of reaction sequence 6.
Step 6: 2-Polyprenyl-6-methoxyphenol <=> 2-Methoxy-6-all-trans-polyprenyl-1,4-benzoquinol. 2-Polyprenyl-6-methoxyphenol + Prephenate + Acceptor <=> 2-Methoxy-6-all-trans-polyprenyl-1,4-benzoquinol + Phenylpyruvate + CO2 + Reduced acceptor (R13440, EC 1.97.1.15). Catalysed by 2-(all-trans-polyprenyl)phenol 6-hydroxylase (prephenate) UbiU: LI64_18945; 2-(all-trans-polyprenyl)phenol 6-hydroxylase (prephenate) UbiV: LI64_18950.
Step 7: 2-Methoxy-6-all-trans-polyprenyl-1,4-benzoquinol <=> 5-Methoxy-2-methyl-3-(all-trans-polyprenyl)benzene-1,4-diol. Reaction R09737 (ubiE), as in step 7 of reaction sequence 6.
Step 8: 5-Methoxy-2-methyl-3-(all-trans-polyprenyl)benzene-1,4-diol <=> 3-Demethylubiquinol. 5-Methoxy-2-methyl-3-(all-trans-polyprenyl)benzene-1,4-diol + Prephenate + Acceptor <=> 3-Demethylubiquinol + Phenylpyruvate + CO2 + Reduced acceptor (R13441, EC 1.97.1.15). Catalysed by 2-(all-trans-polyprenyl)phenol 6-hydroxylase (prephenate) UbiU: LI64_18945; 2-(all-trans-polyprenyl)phenol 6-hydroxylase (prephenate) UbiV: LI64_18950.
Step 9: 3-Demethylubiquinol <=> Ubiquinol. Reaction R12657 (LI64_14600), as in step 9 of reaction sequence 6.

Reaction sequence 10:
Step 1: Phosphoenolpyruvate + D-Erythrose 4-phosphate <=> 2-Dehydro-3-deoxy-D-arabino-heptonate 7-phosphate. Phosphoenolpyruvate + D-Erythrose 4-phosphate + H2O <=> 2-Dehydro-3-deoxy-D-arabino-heptonate 7-phosphate + Orthophosphate (R01826, EC 2.5.1.54). Catalysed by 3-deoxy-7-phosphoheptulonate synthase: LI64_06890, LI64_09300, LI64_16060.
Step 2: 2-Dehydro-3-deoxy-D-arabino-heptonate 7-phosphate <=> 3-Dehydroquinate. 2-Dehydro-3-deoxy-D-arabino-heptonate 7-phosphate <=> 3-Dehydroquinate + Orthophosphate (R03083, EC 4.2.3.4). Catalysed by 3-dehydroquinate synthase: aroB (LI64_19995).
Step 3: 3-Dehydroquinate <=> 3-Dehydroshikimate. 3-Dehydroquinate <=> 3-Dehydroshikimate + H2O (R03084, EC 4.2.1.10). Catalysed by 3-dehydroquinate dehydratase II: LI64_19430.
Step 4: 3-Dehydroshikimate <=> Shikimate. Shikimate + NADP+ <=> 3-Dehydroshikimate + NADPH + H+ (R02413, EC 1.1.1.25). Catalysed by shikimate dehydrogenase: LI64_19545.
Step 5: Shikimate <=> Shikimate 3-phosphate. ATP + Shikimate <=> ADP + Shikimate 3-phosphate (R02412, EC 2.7.1.71). Catalysed by shikimate kinase: LI64_04810, aroK (LI64_20000).
Step 6: Shikimate 3-phosphate <=> 5-O-(1-Carboxyvinyl)-3-phosphoshikimate. Phosphoenolpyruvate + Shikimate 3-phosphate <=> Orthophosphate + 5-O-(1-Carboxyvinyl)-3-phosphoshikimate (R03460, EC 2.5.1.19). Catalysed by 3-phosphoshikimate 1-carboxyvinyltransferase: LI64_07815.
Step 7: 5-O-(1-Carboxyvinyl)-3-phosphoshikimate <=> Chorismate. 5-O-(1-Carboxyvinyl)-3-phosphoshikimate <=> Chorismate + Orthophosphate (R01714, EC 4.2.3.5). Catalysed by chorismate synthase: LI64_15020.

Reaction sequence 11:
Step 1: Chorismate <=> Anthranilate. Chorismate + Ammonia <=> Anthranilate + Pyruvate + H2O (R00985, EC 4.1.3.27). Catalysed by anthranilate synthase component I: LI64_12085; anthranilate synthase/phosphoribosyltransferase: LI64_12090. Alternatively: Chorismate + L-Glutamine <=> Anthranilate + Pyruvate + L-Glutamate (R00986, EC 4.1.3.27). Catalysed by anthranilate synthase component I: LI64_12085; anthranilate synthase/phosphoribosyltransferase: LI64_12090.
Step 2: Anthranilate <=> N-(5-Phospho-D-ribosyl)anthranilate. N-(5-Phospho-D-ribosyl)anthranilate + Diphosphate <=> Anthranilate + 5-Phospho-alpha-D-ribose 1-diphosphate (R01073, EC 2.4.2.18). Catalysed by anthranilate synthase/phosphoribosyltransferase: LI64_12090.
Step 3: N-(5-Phospho-D-ribosyl)anthranilate <=> 1-(2-Carboxyphenylamino)-1-deoxy-D-ribulose 5-phosphate (R03509, EC 5.3.1.24). Catalysed by indole-3-glycerol phosphate synthase / phosphoribosylanthranilate isomerase: LI64_12095.
Step 4: 1-(2-Carboxyphenylamino)-1-deoxy-D-ribulose 5-phosphate <=> Indoleglycerol phosphate. 1-(2-Carboxyphenylamino)-1-deoxy-D-ribulose 5-phosphate <=> Indoleglycerol phosphate + CO2 + H2O (R03508, EC 4.1.1.48). Catalysed by indole-3-glycerol phosphate synthase / phosphoribosylanthranilate isomerase: LI64_12095.
Step 5: Indoleglycerol phosphate <=> L-Tryptophan. L-Serine + Indoleglycerol phosphate <=> L-Tryptophan + D-Glyceraldehyde 3-phosphate + H2O (R02722, EC 4.2.1.20). Catalysed by tryptophan synthase alpha chain: LI64_12105; tryptophan synthase beta chain: LI64_12100.

Reaction sequence 12:
Step 1: Acetyl-CoA + Oxaloacetate <=> Citrate. Citrate + CoA <=> Acetyl-CoA + H2O + Oxaloacetate (R00351, EC 2.3.3.1). Catalysed by citrate synthase: gltA (LI64_06715).
Step 2: Citrate <=> cis-Aconitate. Citrate <=> cis-Aconitate + H2O (R01325, EC 4.2.1.3). Catalysed by aconitate hydratase: LI64_12020; aconitate hydratase 2 / 2-methylisocitrate dehydratase: LI64_03900.
Step 3: cis-Aconitate <=> Isocitrate. Isocitrate <=> cis-Aconitate + H2O (R01900, EC 4.2.1.3). Catalysed by aconitate hydratase: LI64_12020; aconitate hydratase 2 / 2-methylisocitrate dehydratase: LI64_03900.
Step 4: Isocitrate <=> Glyoxylate. Isocitrate <=> Succinate + Glyoxylate (R00479, EC 4.1.3.1). Catalysed by isocitrate/methylisocitrate lyase: LI64_01530.
Step 5: Acetyl-CoA + Glyoxylate <=> (S)-Malate. (S)-Malate + CoA <=> Acetyl-CoA + H2O + Glyoxylate (R00472, EC 2.3.3.9). Catalysed by malate synthase: LI64_01525.
Step 6: (S)-Malate <=> Oxaloacetate. (S)-Malate + NAD+ <=> Oxaloacetate + NADH + H+ (R00342, EC 1.1.1.37). Catalysed by malate dehydrogenase: LI64_19330.

Reaction sequence 13:
Step 1: L-Aspartate <=> 4-Phospho-L-aspartate. ATP + L-Aspartate <=> ADP + 4-Phospho-L-aspartate (R00480, EC 2.7.2.4). Catalysed by aspartate kinase: LI64_01580; bifunctional aspartokinase / homoserine dehydrogenase 1: thrA (LI64_03365); bifunctional aspartokinase / homoserine dehydrogenase 2: metL (LI64_21280).
Step 2: 4-Phospho-L-aspartate <=> L-Aspartate 4-semialdehyde. L-Aspartate 4-semialdehyde + Orthophosphate + NADP+ <=> 4-Phospho-L-aspartate + NADPH + H+ (R02291, EC 1.2.1.11). Catalysed by aspartate-semialdehyde dehydrogenase: LI64_20195.
Step 3: L-Aspartate 4-semialdehyde <=> L-Homoserine. L-Homoserine + NAD+ <=> L-Aspartate 4-semialdehyde + NADH + H+ (R01773, EC 1.1.1.3). Catalysed by bifunctional aspartokinase / homoserine dehydrogenase 1: thrA; bifunctional aspartokinase / homoserine dehydrogenase 2: metL. Alternatively: L-Homoserine + NADP+ <=> L-Aspartate 4-semialdehyde + NADPH + H+ (R01775, EC 1.1.1.3). Catalysed by bifunctional aspartokinase / homoserine dehydrogenase 1: thrA; bifunctional aspartokinase / homoserine dehydrogenase 2: metL.
Step 4: L-Homoserine <=> O-Phospho-L-homoserine. ATP + L-Homoserine <=> ADP + O-Phospho-L-homoserine (R01771, EC 2.7.1.39). Catalysed by homoserine kinase: LI64_03370.
Step 5: O-Phospho-L-homoserine <=> L-Threonine. O-Phospho-L-homoserine + H2O <=> L-Threonine + Orthophosphate (R01466, EC 4.2.3.1). Catalysed by threonine synthase: LI64_03375.

Reaction sequence 14:
Step 1: D-Glucose 1-phosphate <=> ADP-glucose. ATP + D-Glucose 1-phosphate <=> Diphosphate + ADP-glucose (R00948, EC 2.7.7.27). Catalysed by glucose-1-phosphate adenylyltransferase: glgC (LI64_20180).
Step 2: ADP-glucose <=> Amylose. ADP-glucose + Amylose <=> ADP + Amylose (R02421, EC 2.4.1.21). Catalysed by starch synthase: glgA (LI64_20175).
Step 3: Amylose <=> Starch (R02110, EC 2.4.1.18). Catalysed by 1,4-alpha-glucan branching enzyme: LI64_20190.
Step 4: Starch <=> Maltodextrin. Starch + n H2O <=> (n+1) Maltodextrin (R11261, EC 3.2.1.68). Catalysed by isoamylase: LI64_11205.
Step 5: Maltodextrin <=> 1-alpha-D-[(1->4)-alpha-D-Glucosyl](n-1)-alpha-D-glucopyranoside (R01824, EC 5.4.99.15). Catalysed by (1->4)-alpha-D-glucan 1-alpha-D-glucosylmutase: LI64_11200.

The pathway described above: Biosynthesis of secondary metabolites - Enterobacter hormaechei subsp. hormaechei
KEGG pathway eclz01110
Class: Pathway map
